iAB965_mfa_version (AJBones/PhD-Models): One carbon pool by folate
Organism: an organism or community that the file does not name
4 reactions and 5 genes.

1. 10-Formyltetrahydrofolate:5'-phosphoribosyl-5-amino-4-, EC 2.1.2.3
   10-Formyltetrahydrofolate + 5-Amino-1-(5-Phospho-D-ribosyl)imidazole-4-carboxamide -> 5-Formamido-1-(5-phospho-D-ribosyl)imidazole-4-carboxamide + 5,6,7,8-Tetrahydrofolate  (cytoplasm)
   Genes: gp_Cbei___ONE____ZERO____FIVE____NINE__ or gp_Cbei___THREE____FIVE____SIX____ONE__

2. 5,6,7,8-Tetrahydrofolate:NAD+ oxidoreductase
   7,8-Dihydrofolate + H+ + NADH -> NAD+ + 5,6,7,8-Tetrahydrofolate  (cytoplasm)
   Genes: gp_Cbei___FOUR____NINE____FIVE____THREE__

3. 5,10-methenyltetrahydrofolate synthetase, EC 6.3.3.2
   5-Formyltetrahydrofolate + ATP <-> ADP + 5,10-Methenyltetrahydrofolate + Phosphate  (cytoplasm)
   Genes: gp_Cbei___ZERO____TWO____NINE____ONE__

4. N/A
   N1-(5-Phospho-D-ribosyl)glycinamide + H2O + 5,10-Methenyltetrahydrofolate -> N2-Formyl-N1-(5-phospho-D-ribosyl)glycinamide + 2 H+ + 5,6,7,8-Tetrahydrofolate  (cytoplasm)
   Genes: gp_Cbei___ONE____ZERO____FIVE____EIGHT__